Pathway: Polyketide sugar unit biosynthesis - Salmonella enterica subsp. enterica serovar Gallinarum/pullorum CDC1983-67
KEGG pathway sega00523
Organism: Salmonella enterica subsp. enterica serovar Gallinarum/pullorum CDC1983-67 (Prokaryotes > Bacteria > Enterobacteria > Salmonella)
Derived from the reference map by orthology, which does not show that the pathway is active here.
Class: Metabolism > Metabolism of terpenoids and polyketides

dTDP-L-Rha biosynthesis, Glc-1P => dTDP-L-Rha (module M00793, complete in this genome):
Step 1: D-Glucose 1-phosphate => dTDP-glucose. dTTP + D-Glucose 1-phosphate <=> Diphosphate + dTDP-glucose (R02328, EC 2.7.7.24). Catalysed by glucose-1-phosphate thymidylyltransferase: rfbA (SPUCDC_0802).
Step 2: dTDP-glucose => dTDP-4-oxo-6-deoxy-D-glucose. dTDP-glucose <=> dTDP-4-oxo-6-deoxy-D-glucose + H2O (R06513, EC 4.2.1.46). Catalysed by dTDP-glucose 4,6-dehydratase: rffG (SPUCDC_3490), rfbB (SPUCDC_0800).
Step 3: dTDP-4-oxo-6-deoxy-D-glucose <=> dTDP-4-dehydro-beta-L-rhamnose (R06514, EC 5.1.3.13). Catalysed by dTDP-4-dehydrorhamnose 3,5-epimerase: rfbC (SPUCDC_0803).
Step 4: dTDP-4-dehydro-beta-L-rhamnose => dTDP-L-rhamnose. dTDP-L-rhamnose + NADP+ <=> dTDP-4-dehydro-beta-L-rhamnose + NADPH + H+ (R02777, EC 1.1.1.133). Catalysed by dTDP-4-dehydrorhamnose reductase: rfbD (SPUCDC_0801).

Compounds on the reference map, across all species:
D-Glucose 1-phosphate; dTDP-4-dehydro-beta-L-rhamnose; dTDP-glucose; dTDP-6-deoxy-beta-L-talose; dTDP-L-rhamnose; dTDP-4-amino-4,6-dideoxy-D-glucose; dTDP-D-glucuronate; dTDP-3,4-dioxo-2,6-dideoxy-D-glucose; dTDP-D-fucose; dTDP-4-dimethylamino-4,6-dideoxy-5-C-methyl-D-allose; dTDP-4-oxo-5-C-methyl-L-rhamnose; dTDP-4-amino-4,6-dideoxy-5-C-methyl-D-allose; dTDP-4-oxo-6-deoxy-D-glucose; dTDP-3-oxo-6-deoxy-D-glucose; dTDP-3-oxo-4,6-dideoxy-D-glucose; dTDP-3-amino-3,4,6-trideoxy-D-glucose; dTDP-D-desosamine; dTDP-6-deoxy-D-allose; dTDP-3-methyl-4-oxo-2,6-dideoxy-L-allose; dTDP-L-mycarose; Maltol; dTDP-L-megosamine; dTDP-L-olivose; dTDP-L-oleandrose; dTDP-4-oxo-2,6-dideoxy-D-glucose; dTDP-3-amino-3,6-dideoxy-D-glucose; dTDP-4-oxo-6-deoxy-D-allose; dTDP-4-oxo-2,6-dideoxy-L-mannose; dTDP-4-oxo-2,6-dideoxy-D-allose; dTDP-D-mycaminose; dTDP-3-amino-2,3,6-trideoxy-4-keto-D-glucose; dTDP-5-dimethyl-L-lyxose; dTDP-3-oxo-2,6-dideoxy-D-glucose; dTDP-2,6-dideoxy-D-kanosamine; dTDP-D-angolosamine; dTDP-4-oxo-2,3,6-trideoxy-D-glucose; dTDP-4-amino-2,3,4,6-tetradeoxy-D-glucose; dTDP-D-forosamine; dTDP-3-methyl-4-oxo-2,6-dideoxy-D-glucose; dTDP-3-amino-3,6-dideoxy-alpha-D-galactopyranose; dTDP-3-dimethylamino-3,6-dideoxy-alpha-D-galactopyranose; dTDP-3-dehydro-6-deoxy-alpha-D-galactopyranose; dTDP-3-acetamido-3,6-dideoxy-alpha-D-galactopyranose; dTDP-alpha-D-fucofuranose; dTDP-3-O-methyl-4-oxo-2,6-dideoxy-L-mannose; dTDP-3-N,N-dimethylamino-2,3,6-trideoxy-4-keto-D-glucose; dTDP-3-N,N-dimethylamino-4-oxo-2,3,6-trideoxy-L-allose; dTDP-4-hydroxyamino-4,6-dideoxy-alpha-D-glucose; dTDP-4-deoxy-4-thio-alpha-D-digitoxose; dTDP-3-O-methyl-beta-L-rhamnose; dTDP-4-oxo-alpha-D-xylose; dTDP-4-oxo-2-deoxy-alpha-D-pentos-2-ene; dTDP-4-oxo-2-deoxy-beta-L-xylose; dTDP-4-amino-2,4-dideoxy-beta-L-xylose; dTDP-4-methylamino-2,4-dideoxy-beta-L-xylose; dTDP-4-ethylamino-3-O-methyl-2,4-dideoxy-L-threo-pentopyranose; dTDP-3-methyl-4-oxo-alpha-D-ribopyranose; dTDP-madurosamine

Modules complete in this genome:
* dTDP-L-Rha biosynthesis, Glc-1P => dTDP-L-Rha (M00793)

Related pathways:
* Novobiocin biosynthesis; Amino sugar and nucleotide sugar metabolism; Streptomycin biosynthesis
